Pathway: Metabolic pathways - Salipiger profundus (part 9 of 9)
KEGG pathway tpro01100
Organism: Salipiger profundus (Prokaryotes > Bacteria > Alphaproteobacteria > Salipiger)
Projected from a reference pathway through KEGG orthologs, so not all of it need apply to this organism.

[Further reactions]
* Quinate <=> 3-Dehydroquinate. Quinate + PQQ <=> PQQH2 + 3-Dehydroquinate (R01873, EC 1.1.5.8). Catalysed by quinate dehydrogenase (quinone): Ga0080559_TMP4533.
* D-Glucosamine <=> D-Glucosamine 6-phosphate. ATP + D-Glucosamine <=> ADP + D-Glucosamine 6-phosphate (R01961, EC 2.7.1.8). Catalysed by glucosamine kinase: Ga0080559_TMP4528.
* O-Acetyl-L-homoserine <=> L-Homocysteine. O-Acetyl-L-homoserine + Thiosulfate + Thioredoxin + H+ <=> L-Homocysteine + Sulfite + Thioredoxin disulfide + Acetate (R02026). Catalysed by O-acetylhomoserine (thiol)-lyase: Ga0080559_TMP722.
* Imidazole-4-acetaldehyde <=> Imidazole-4-acetate. Imidazole-4-acetaldehyde + NAD+ + H2O <=> Imidazole-4-acetate + NADH + H+ (R04065, EC 1.2.1.3). Catalysed by aldehyde dehydrogenase (NAD+): Ga0080559_TMP1249, Ga0080559_TMP1503, Ga0080559_TMP3177, Ga0080559_TMP3323, Ga0080559_TMP3968, Ga0080559_TMP4188.
* Nicotinamide-beta-riboside <=> Nicotinamide. Nicotinamide-beta-riboside + Orthophosphate <=> Nicotinamide + alpha-D-Ribose 1-phosphate (R02294, EC 2.4.2.1). Catalysed by purine-nucleoside phosphorylase: Ga0080559_TMP1110.
* Nicotinamide-beta-riboside <=> Nicotinamide D-ribonucleotide. Nicotinamide D-ribonucleotide + H2O <=> Nicotinamide-beta-riboside + Orthophosphate (R02323, EC 3.1.3.5). Catalysed by 5'/3'-nucleotidase: Ga0080559_TMP3920; 5'-nucleotidase / UDP-sugar diphosphatase: Ga0080559_TMP1191.
* Nicotinamide D-ribonucleotide <=> NAD+. NAD+ + H2O <=> AMP + Nicotinamide D-ribonucleotide (R00103, EC 3.6.1.22, 3.6.1.9). Catalysed by NAD+ diphosphatase: Ga0080559_TMP2997; nucleoside triphosphate diphosphatase: Ga0080559_TMP4313.
* Nicotinamide D-ribonucleotide <=> NAD+. ATP + Nicotinamide D-ribonucleotide <=> Diphosphate + NAD+ (R00137, EC 2.7.7.18). Catalysed by nicotinate-nucleotide adenylyltransferase: Ga0080559_TMP1429.
* Nicotinamide D-ribonucleotide <=> Nicotinate D-ribonucleotide. Nicotinamide D-ribonucleotide + H2O <=> Nicotinate D-ribonucleotide + Ammonia (R02322, EC 3.5.1.42). Catalysed by nicotinamide-nucleotide amidase: Ga0080559_TMP3519.
* 2,4-Diketo-3-deoxy-L-fuconate <=> (S)-Lactate. 2,4-Diketo-3-deoxy-L-fuconate + H2O <=> (S)-Lactate + Pyruvate (R10691, EC 3.7.1.26). Catalysed by 2,4-didehydro-3-deoxy-L-rhamnonate hydrolase: Ga0080559_TMP1596, Ga0080559_TMP4340.
* Deoxycytidine <=> Deoxyuridine. Deoxycytidine + H2O <=> Deoxyuridine + Ammonia (R02485, EC 3.5.4.5). Catalysed by cytidine deaminase: Ga0080559_TMP1053.
* Deoxyuridine <=> dUMP. ATP + Deoxyuridine <=> ADP + dUMP (R02099, EC 2.7.1.21). Catalysed by thymidine kinase: Ga0080559_TMP1447.
* Deoxyuridine <=> dUMP. dUMP + H2O <=> Deoxyuridine + Orthophosphate (R02102, EC 3.1.3.5, 3.1.3.89). Catalysed by 5'/3'-nucleotidase: Ga0080559_TMP3920; 5'-nucleotidase: Ga0080559_TMP1960; 5'-nucleotidase / UDP-sugar diphosphatase: Ga0080559_TMP1191.
* Deoxyuridine <=> Uracil. Deoxyuridine + Orthophosphate <=> Uracil + 2-Deoxy-D-ribose 1-phosphate (R02484, EC 2.4.2.4, 2.4.2.1). Catalysed by thymidine phosphorylase: Ga0080559_TMP1052; purine-nucleoside phosphorylase: Ga0080559_TMP1110.
* (R)-Lactaldehyde <=> Methylglyoxal. (R)-Lactaldehyde + NAD+ <=> Methylglyoxal + NADH + H+ (R02527, EC 1.1.1.79). Catalysed by glyoxylate/hydroxypyruvate reductase: Ga0080559_TMP1100, Ga0080559_TMP2617, Ga0080559_TMP3240, Ga0080559_TMP3335, Ga0080559_TMP5166.
* (R)-S-Lactoylglutathione <=> Methylglyoxal. (R)-S-Lactoylglutathione <=> Glutathione + Methylglyoxal (R02530, EC 4.4.1.5). Catalysed by lactoylglutathione lyase: Ga0080559_TMP1680, Ga0080559_TMP957.
* beta-D-Fructose 6-phosphate <=> alpha-D-Glucose 6-phosphate. alpha-D-Glucose 6-phosphate <=> beta-D-Fructose 6-phosphate (R02740, EC 5.3.1.9). Catalysed by glucose-6-phosphate isomerase: Ga0080559_TMP4261.
* 2-Deoxy-D-ribose 1-phosphate <=> 2-Deoxy-D-ribose 5-phosphate (R02749, EC 5.4.2.7). Catalysed by phosphopentomutase: Ga0080559_TMP1051.
* 2-Deoxy-D-ribose 5-phosphate <=> D-Glyceraldehyde 3-phosphate. 2-Deoxy-D-ribose 5-phosphate <=> D-Glyceraldehyde 3-phosphate + Acetaldehyde (R01066, EC 4.1.2.4). Catalysed by deoxyribose-phosphate aldolase: Ga0080559_TMP2288.
* 2-Deoxy-D-ribose 5-phosphate <=> Deoxyribose. 2-Deoxy-D-ribose 5-phosphate + ADP <=> Deoxyribose + ATP (R02750, EC 2.7.1.15). Catalysed by ribokinase: Ga0080559_TMP1910.
* 3-Oxoacyl-[acyl-carrier protein] <=> (3R)-3-Hydroxyacyl-[acyl-carrier protein]. (3R)-3-Hydroxyacyl-[acyl-carrier protein] + NADP+ <=> 3-Oxoacyl-[acyl-carrier protein] + NADPH + H+ (R02767, EC 1.1.1.100). Catalysed by 3-oxoacyl-[acyl-carrier protein] reductase: Ga0080559_TMP1502, Ga0080559_TMP202, Ga0080559_TMP3370, Ga0080559_TMP4114, Ga0080559_TMP4120, Ga0080559_TMP4316, Ga0080559_TMP4474, Ga0080559_TMP772.
* (3R)-3-Hydroxyacyl-[acyl-carrier protein] <=> trans-2,3-Dehydroacyl-[acyl-carrier protein]. (3R)-3-Hydroxyacyl-[acyl-carrier protein] <=> trans-2,3-Dehydroacyl-[acyl-carrier protein] + H2O (R10208, EC 4.2.1.59). Catalysed by 3-hydroxyacyl-[acyl-carrier protein] dehydratase / trans-2-decenoyl-[acyl-carrier protein] isomerase: Ga0080559_TMP688; 3-hydroxyacyl-[acyl-carrier-protein] dehydratase: Ga0080559_TMP4215.
* UDP-N-acetylmuramoyl-L-alanine <=> UDP-N-acetylmuramoyl-L-alanyl-D-glutamate. ATP + UDP-N-acetylmuramoyl-L-alanine + D-Glutamate <=> ADP + Orthophosphate + UDP-N-acetylmuramoyl-L-alanyl-D-glutamate (R02783, EC 6.3.2.9). Catalysed by UDP-N-acetylmuramoylalanine--D-glutamate ligase: Ga0080559_TMP4935.
* UDP-N-acetylmuramoyl-L-alanyl-gamma-D-glutamyl-L-lysine <=> UDPMurNAc(oyl-L-Ala-D-gamma-Glu-L-Lys-D-Ala-D-Ala). ATP + UDP-N-acetylmuramoyl-L-alanyl-gamma-D-glutamyl-L-lysine + D-Alanyl-D-alanine <=> ADP + Orthophosphate + UDPMurNAc(oyl-L-Ala-D-gamma-Glu-L-Lys-D-Ala-D-Ala) (R04573, EC 6.3.2.10). Catalysed by UDP-N-acetylmuramoyl-tripeptide--D-alanyl-D-alanine ligase: Ga0080559_TMP4937.
* UDPMurNAc(oyl-L-Ala-D-gamma-Glu-L-Lys-D-Ala-D-Ala) <=> MurAc(oyl-L-Ala-D-gamma-Glu-L-Lys-D-Ala-D-Ala)-diphospho-undecaprenol. UDPMurNAc(oyl-L-Ala-D-gamma-Glu-L-Lys-D-Ala-D-Ala) + di-trans,poly-cis-Undecaprenyl phosphate <=> UMP + MurAc(oyl-L-Ala-D-gamma-Glu-L-Lys-D-Ala-D-Ala)-diphospho-undecaprenol (R05629, EC 2.7.8.13). Catalysed by phospho-N-acetylmuramoyl-pentapeptide-transferase: Ga0080559_TMP4936.
* MurAc(oyl-L-Ala-D-gamma-Glu-L-Lys-D-Ala-D-Ala)-diphospho-undecaprenol <=> Undecaprenyl-diphospho-N-acetylmuramoyl-(N-acetylglucosamine)-L-alanyl-gamma-D-glutamyl-L-lysyl-D-alanyl-D-alanine. MurAc(oyl-L-Ala-D-gamma-Glu-L-Lys-D-Ala-D-Ala)-diphospho-undecaprenol + UDP-N-acetyl-alpha-D-glucosamine <=> Undecaprenyl-diphospho-N-acetylmuramoyl-(N-acetylglucosamine)-L-alanyl-gamma-D-glutamyl-L-lysyl-D-alanyl-D-alanine + UDP (R05662, EC 2.4.1.227). Catalysed by UDP-N-acetylglucosamine--N-acetylmuramyl-(pentapeptide) pyrophosphoryl-undecaprenol N-acetylglucosamine transferase: Ga0080559_TMP4930.
* XTP <=> Xanthosine 5'-phosphate. XTP + H2O <=> Xanthosine 5'-phosphate + Diphosphate (R02720, EC 3.6.1.66). Catalysed by XTP/dITP diphosphohydrolase: Ga0080559_TMP1904.
* Pantetheine <=> Pantetheine 4'-phosphate. ATP + Pantetheine <=> ADP + Pantetheine 4'-phosphate (R02971, EC 2.7.1.33). Catalysed by type III pantothenate kinase: Ga0080559_TMP4766.
* 3-Mercaptolactate <=> Mercaptopyruvate. 3-Mercaptolactate + NAD+ <=> Mercaptopyruvate + NADH + H+ (R03104, EC 1.1.1.27). Catalysed by L-lactate dehydrogenase: Ga0080559_TMP2744.
* UDP-N-acetylmuramoyl-L-alanine <=> UDP-N-acetylmuramate. ATP + UDP-N-acetylmuramate + L-Alanine <=> ADP + Orthophosphate + UDP-N-acetylmuramoyl-L-alanine (R03193, EC 6.3.2.8). Catalysed by UDP-N-acetylmuramate--alanine ligase: Ga0080559_TMP4929.
* 4-Trimethylammoniobutanal <=> 4-Trimethylammoniobutanoate. 4-Trimethylammoniobutanal + NAD+ + H2O <=> 4-Trimethylammoniobutanoate + NADH + H+ (R03283, EC 1.2.1.3). Catalysed by aldehyde dehydrogenase (NAD+): Ga0080559_TMP1249, Ga0080559_TMP1503, Ga0080559_TMP3177, Ga0080559_TMP3323, Ga0080559_TMP3968, Ga0080559_TMP4188.
* 4-Trimethylammoniobutanoate <=> Carnitine. 4-Trimethylammoniobutanoate + 2-Oxoglutarate + Oxygen <=> Carnitine + Succinate + CO2 (R02397, EC 1.14.11.1). Catalysed by gamma-butyrobetaine dioxygenase: Ga0080559_TMP3867.
* 2-Carboxy-2,5-dihydro-5-oxofuran-2-acetate <=> 3-Carboxy-cis,cis-muconate (R03307, EC 5.5.1.2). Catalysed by 3-carboxy-cis,cis-muconate cycloisomerase: Ga0080559_TMP1185, Ga0080559_TMP5085.
* 3-Carboxy-cis,cis-muconate <=> 3,4-Dihydroxybenzoate. 3,4-Dihydroxybenzoate + Oxygen <=> 3-Carboxy-cis,cis-muconate (R01631, EC 1.13.11.3). Catalysed by protocatechuate 3,4-dioxygenase, alpha subunit: Ga0080559_TMP5086; protocatechuate 3,4-dioxygenase, beta subunit: Ga0080559_TMP5087.
* 2-Carboxy-2,5-dihydro-5-oxofuran-2-acetate <=> 2-Oxo-2,3-dihydrofuran-5-acetate. 2-Carboxy-2,5-dihydro-5-oxofuran-2-acetate <=> 2-Oxo-2,3-dihydrofuran-5-acetate + CO2 (R03470, EC 4.1.1.44). Catalysed by 4-carboxymuconolactone decarboxylase: Ga0080559_TMP1261, Ga0080559_TMP2201, Ga0080559_TMP4198, Ga0080559_TMP4773, Ga0080559_TMP5088.
* 2',3'-Cyclic AMP <=> 3'-AMP. 2',3'-Cyclic AMP + H2O <=> 3'-AMP (R03537, EC 3.1.4.16). Catalysed by 2',3'-cyclic-nucleotide 2'-phosphodiesterase / 3'-nucleotidase: Ga0080559_TMP2995; 2',3'-cyclic-nucleotide 2'-phosphodiesterase: Ga0080559_TMP590.
* 3'-AMP <=> Adenosine. 3'-AMP + H2O <=> Adenosine + Orthophosphate (R01562, EC 3.1.3.6). Catalysed by 2',3'-cyclic-nucleotide 2'-phosphodiesterase / 3'-nucleotidase: Ga0080559_TMP2995; 5'/3'-nucleotidase: Ga0080559_TMP3920.
* 2',3'-Cyclic UMP <=> 3'-UMP. 2',3'-Cyclic UMP + H2O <=> 3'-UMP (R03538, EC 3.1.4.16). Catalysed by 2',3'-cyclic-nucleotide 2'-phosphodiesterase / 3'-nucleotidase: Ga0080559_TMP2995; 2',3'-cyclic-nucleotide 2'-phosphodiesterase: Ga0080559_TMP590.
* 3'-UMP <=> Uridine. 3'-UMP + H2O <=> Uridine + Orthophosphate (R01877, EC 3.1.3.6). Catalysed by 2',3'-cyclic-nucleotide 2'-phosphodiesterase / 3'-nucleotidase: Ga0080559_TMP2995; 5'/3'-nucleotidase: Ga0080559_TMP3920.
* Carbamate <=> Carbamoyl phosphate. ATP + Carbamate <=> ADP + Carbamoyl phosphate (R01395, EC 6.3.5.5). Catalysed by carbamoyl-phosphate synthase large subunit: Ga0080559_TMP1699; carbamoyl-phosphate synthase small subunit: Ga0080559_TMP2978.
* L-Selenocysteine <=> L-Alanine + Hydrogen selenide. L-Selenocysteine + Reduced acceptor <=> Hydrogen selenide + L-Alanine + Acceptor (R03599, EC 4.4.1.16). Catalysed by cysteine desulfurase / selenocysteine lyase: Ga0080559_TMP4719, Ga0080559_TMP828.
* Hydrogen selenide <=> Selenophosphoric acid. ATP + Hydrogen selenide + H2O <=> AMP + Selenophosphoric acid + Orthophosphate (R03595, EC 2.7.9.3). Catalysed by selenide, water dikinase: Ga0080559_TMP871.
* Phylloquinone <=> Phylloquinol. Phylloquinone + NADH + H+ <=> Phylloquinol + NAD+ (R03816, EC 1.6.5.2). Catalysed by NAD(P)H dehydrogenase (quinone): Ga0080559_TMP4054, Ga0080559_TMP5079.
* Glutaminyl-tRNA <=> L-Glutamyl-tRNA(Gln). Glutaminyl-tRNA + L-Glutamate + Orthophosphate + ADP <=> L-Glutamyl-tRNA(Gln) + L-Glutamine + ATP + H2O (R03905, EC 6.3.5.7). Catalysed by aspartyl-tRNA(Asn)/glutamyl-tRNA(Gln) amidotransferase subunit A: Ga0080559_TMP2578, Ga0080559_TMP2873, Ga0080559_TMP446, Ga0080559_TMP715; aspartyl-tRNA(Asn)/glutamyl-tRNA(Gln) amidotransferase subunit B: Ga0080559_TMP3244; aspartyl-tRNA(Asn)/glutamyl-tRNA(Gln) amidotransferase subunit C: Ga0080559_TMP714.
* 2',3'-Cyclic CMP <=> 3'-CMP. 2',3'-Cyclic CMP + H2O <=> 3'-CMP (R03929, EC 3.1.4.16). Catalysed by 2',3'-cyclic-nucleotide 2'-phosphodiesterase / 3'-nucleotidase: Ga0080559_TMP2995; 2',3'-cyclic-nucleotide 2'-phosphodiesterase: Ga0080559_TMP590.
* 3'-CMP <=> Cytidine. 3'-CMP + H2O <=> Cytidine + Orthophosphate (R02370, EC 3.1.3.6). Catalysed by 2',3'-cyclic-nucleotide 2'-phosphodiesterase / 3'-nucleotidase: Ga0080559_TMP2995; 5'/3'-nucleotidase: Ga0080559_TMP3920.
* 3-Hydroxyisovaleryl-CoA <=> 3-Methylcrotonyl-CoA. 3-Hydroxyisovaleryl-CoA <=> 3-Methylcrotonyl-CoA + H2O (R04137, EC 4.2.1.17). Catalysed by 3-hydroxyacyl-CoA dehydrogenase / enoyl-CoA hydratase / 3-hydroxybutyryl-CoA epimerase: Ga0080559_TMP3452.
* (2S,3S)-3-Hydroxy-2-methylbutanoyl-CoA <=> 2-Methylacetoacetyl-CoA. (2S,3S)-3-Hydroxy-2-methylbutanoyl-CoA + NAD+ <=> 2-Methylacetoacetyl-CoA + NADH + H+ (R04203, EC 1.1.1.35). Catalysed by 3-hydroxyacyl-CoA dehydrogenase / enoyl-CoA hydratase / 3-hydroxybutyryl-CoA epimerase: Ga0080559_TMP3452.
* (2S,3S)-3-Hydroxy-2-methylbutanoyl-CoA <=> 2-Methylbut-2-enoyl-CoA. (2S,3S)-3-Hydroxy-2-methylbutanoyl-CoA <=> 2-Methylbut-2-enoyl-CoA + H2O (R04204, EC 4.2.1.17). Catalysed by 3-hydroxyacyl-CoA dehydrogenase / enoyl-CoA hydratase / 3-hydroxybutyryl-CoA epimerase: Ga0080559_TMP3452.
* 2-Methylbut-2-enoyl-CoA <=> (S)-2-Methylbutanoyl-CoA. (S)-2-Methylbutanoyl-CoA + Acceptor <=> 2-Methylbut-2-enoyl-CoA + Reduced acceptor (R03172, EC 1.3.8.7). Catalysed by acyl-CoA dehydrogenase: Ga0080559_TMP186, Ga0080559_TMP3874, Ga0080559_TMP4142, Ga0080559_TMP4144, Ga0080559_TMP4183.
* Phenylpropanoate <=> cis-3-(Carboxy-ethyl)-3,5-cyclo-hexadiene-1,2-diol. Phenylpropanoate + Oxygen + NADH + H+ <=> cis-3-(Carboxy-ethyl)-3,5-cyclo-hexadiene-1,2-diol + NAD+ (R06782, EC 1.14.12.19). Catalysed by 3-phenylpropionate/trans-cinnamate dioxygenase ferredoxin reductase component: Ga0080559_TMP2340.
* 5-Hydroxyindoleacetaldehyde <=> 5-Hydroxyindoleacetate. 5-Hydroxyindoleacetaldehyde + NAD+ + H2O <=> 5-Hydroxyindoleacetate + H+ + NADH (R04903, EC 1.2.1.3). Catalysed by aldehyde dehydrogenase (NAD+): Ga0080559_TMP1249, Ga0080559_TMP1503, Ga0080559_TMP3177, Ga0080559_TMP3323, Ga0080559_TMP3968, Ga0080559_TMP4188.
* L-Selenocystathionine <=> Selenohomocysteine. L-Selenocystathionine + H2O <=> Selenohomocysteine + Ammonia + Pyruvate (R04941, EC 4.4.1.13). Catalysed by cysteine-S-conjugate beta-lyase: Ga0080559_TMP1350.
* Selenohomocysteine <=> L-Selenomethionine. Selenohomocysteine + 5-Methyltetrahydropteroyltri-L-glutamate <=> L-Selenomethionine + Tetrahydropteroyltri-L-glutamate (R09365, EC 2.1.1.13). Catalysed by 5-methyltetrahydrofolate--homocysteine methyltransferase: Ga0080559_TMP2894, Ga0080559_TMP2895, Ga0080559_TMP4236, Ga0080559_TMP4237.
* L-Selenomethionine <=> Selenomethionyl-tRNA(Met). ATP + L-Selenomethionine + tRNA(Met) <=> AMP + Diphosphate + Selenomethionyl-tRNA(Met) (R04773, EC 6.1.1.10). Catalysed by methionyl-tRNA synthetase: Ga0080559_TMP1178.
* 2',3'-Cyclic GMP <=> Guanosine 3'-phosphate. 2',3'-Cyclic GMP + H2O <=> Guanosine 3'-phosphate (R05135, EC 3.1.4.16). Catalysed by 2',3'-cyclic-nucleotide 2'-phosphodiesterase / 3'-nucleotidase: Ga0080559_TMP2995; 2',3'-cyclic-nucleotide 2'-phosphodiesterase: Ga0080559_TMP590.
* Guanosine 3'-phosphate <=> Guanosine. Guanosine 3'-phosphate + H2O <=> Guanosine + Orthophosphate (R02148, EC 3.1.3.6). Catalysed by 2',3'-cyclic-nucleotide 2'-phosphodiesterase / 3'-nucleotidase: Ga0080559_TMP2995; 5'/3'-nucleotidase: Ga0080559_TMP3920.
* Ethanol <=> Acetaldehyde. Ethanol + 2 Ferricytochrome c <=> 2 Ferrocytochrome c + Acetaldehyde + 2 H+ (R05198, EC 1.1.2.8). Catalysed by alcohol dehydrogenase (cytochrome c): Ga0080559_TMP3900, Ga0080559_TMP989.
* trans-3-Chloroacrylic acid <=> trans-3-Chloroallyl aldehyde. trans-3-Chloroallyl aldehyde + H2O <=> trans-3-Chloroacrylic acid + 2 H+ (R05237, EC 1.2.1.3). Catalysed by aldehyde dehydrogenase (NAD+): Ga0080559_TMP1249, Ga0080559_TMP1503, Ga0080559_TMP3177, Ga0080559_TMP3323, Ga0080559_TMP3968, Ga0080559_TMP4188.
* trans-3-Chloroallyl aldehyde <=> trans-3-Chloro-2-propene-1-ol. trans-3-Chloro-2-propene-1-ol + NAD+ <=> trans-3-Chloroallyl aldehyde + NADH + H+ (R05233, EC 1.1.1.1). Catalysed by S-(hydroxymethyl)glutathione dehydrogenase / alcohol dehydrogenase: Ga0080559_TMP1773; alcohol dehydrogenase, propanol-preferring: Ga0080559_TMP3888.
* cis-3-Chloroacrylic acid <=> cis-3-Chloroallyl aldehyde. cis-3-Chloroallyl aldehyde + H2O <=> cis-3-Chloroacrylic acid + 2 H+ (R05238, EC 1.2.1.3). Catalysed by aldehyde dehydrogenase (NAD+): Ga0080559_TMP1249, Ga0080559_TMP1503, Ga0080559_TMP3177, Ga0080559_TMP3323, Ga0080559_TMP3968, Ga0080559_TMP4188.
* cis-3-Chloroallyl aldehyde <=> cis-3-Chloro-2-propene-1-ol. cis-3-Chloro-2-propene-1-ol + NAD+ <=> cis-3-Chloroallyl aldehyde + NADH + H+ (R05234, EC 1.1.1.1). Catalysed by S-(hydroxymethyl)glutathione dehydrogenase / alcohol dehydrogenase: Ga0080559_TMP1773; alcohol dehydrogenase, propanol-preferring: Ga0080559_TMP3888.
* Chloroacetic acid <=> Chloroacetaldehyde. Chloroacetaldehyde + NAD+ + H2O <=> Chloroacetic acid + NADH + H+ (R05286, EC 1.2.1.3). Catalysed by aldehyde dehydrogenase (NAD+): Ga0080559_TMP1249, Ga0080559_TMP1503, Ga0080559_TMP3177, Ga0080559_TMP3323, Ga0080559_TMP3968, Ga0080559_TMP4188.
* Chloroacetaldehyde <=> 2-Chloroethanol. 2-Chloroethanol + 2 Ferricytochrome c <=> Chloroacetaldehyde + 2 Ferrocytochrome c + 2 H+ (R05285, EC 1.1.2.8). Catalysed by alcohol dehydrogenase (cytochrome c): Ga0080559_TMP3900, Ga0080559_TMP989.
* Chloroacetic acid <=> Glycolate. Chloroacetic acid + H2O <=> Glycolate + Hydrochloric acid (R05287, EC 3.8.1.2). Catalysed by 2-haloacid dehalogenase: Ga0080559_TMP1181.
* 1-Carboxybiuret <=> Urea-1,3-dicarboxylate. 1-Carboxybiuret + H2O <=> Urea-1,3-dicarboxylate + Ammonia (R12333, EC 3.5.1.131). Catalysed by 1-carboxybiuret hydrolase: Ga0080559_TMP448.
* Biuret <=> Urea-1-carboxylate. Biuret + H2O <=> Urea-1-carboxylate + Ammonia (R05563, EC 3.5.1.84). Catalysed by biuret amidohydrolase: Ga0080559_TMP440, Ga0080559_TMP441, Ga0080559_TMP464.
* Cobalt-precorrin 3 <=> Cobalt-precorrin 4. Cobalt-precorrin 3 + S-Adenosyl-L-methionine <=> Cobalt-precorrin 4 + S-Adenosyl-L-homocysteine (R05809, EC 2.1.1.131). Catalysed by precorrin-3B C17-methyltransferase / cobalt-factor III methyltransferase: Ga0080559_TMP4826.
* L-Allothreonine <=> Glycine. L-Allothreonine <=> Glycine + Acetaldehyde (R06171, EC 4.1.2.48). Catalysed by threonine aldolase: Ga0080559_TMP2586.
* (R,R)-Tartaric acid <=> 2-Hydroxy-3-oxosuccinate. (R,R)-Tartaric acid + NAD+ <=> 2-Hydroxy-3-oxosuccinate + NADH + H+ (R06180, EC 1.1.1.93). Catalysed by tartrate dehydrogenase/decarboxylase / D-malate dehydrogenase: Ga0080559_TMP2624, Ga0080559_TMP2891.
* 3-Fluoro-cis,cis-muconate <=> 4-Fluoromuconolactone (R08116, EC 5.5.1.1). Catalysed by muconate cycloisomerase: Ga0080559_TMP1225.
* 1D-chiro-Inositol <=> 1-Keto-D-chiro-inositol. 1D-chiro-Inositol + NAD+ <=> 1-Keto-D-chiro-inositol + NADH + H+ (R09951, EC 1.1.1.369). Catalysed by myo-inositol 2-dehydrogenase / D-chiro-inositol 1-dehydrogenase: Ga0080559_TMP2187.
* Linamarin <=> Acetone cyanohydrin. Linamarin + H2O <=> Acetone cyanohydrin + beta-D-Glucose (R10040, EC 3.2.1.21). Catalysed by beta-glucosidase: Ga0080559_TMP3999.
* Biotin sulfoxide <=> Biotin. Biotin sulfoxide + NADPH + H+ <=> Biotin + NADP+ + H2O (R10127, EC 1.-.-.-). Catalysed by biotin/methionine sulfoxide reductase: Ga0080559_TMP3700, Ga0080559_TMP4589.
* (S)-2-Aminobutanoate <=> 2-Oxobutanoate. (S)-2-Aminobutanoate + 2-Oxoglutarate <=> 2-Oxobutanoate + L-Glutamate (R10991, EC 2.6.1.42). Catalysed by branched-chain amino acid aminotransferase: Ga0080559_TMP1166, Ga0080559_TMP1410, Ga0080559_TMP1913, Ga0080559_TMP4633.
* (S)-2-Aminobutanoate <=> gamma-L-Glutamyl-L-2-aminobutyrate. ATP + L-Glutamate + (S)-2-Aminobutanoate <=> ADP + Orthophosphate + gamma-L-Glutamyl-L-2-aminobutyrate (R10993, EC 6.3.2.2). Catalysed by glutamate---cysteine ligase: Ga0080559_TMP3183.
* gamma-L-Glutamyl-L-2-aminobutyrate <=> Ophthalmate. ATP + gamma-L-Glutamyl-L-2-aminobutyrate + Glycine <=> ADP + Orthophosphate + Ophthalmate (R10994, EC 6.3.2.3). Catalysed by glutathione synthase: Ga0080559_TMP2461.
* Isomaltose <=> D-Glucose. Isomaltose + H2O <=> alpha-D-Glucose + D-Glucose (R01718, EC 3.2.1.10). Catalysed by oligo-1,6-glucosidase: Ga0080559_TMP3293.
* H. pylori KDO2-lipid IVA <=> Stearoyl-KDO2-lipid IVA. Octadecanoyl-[acyl-carrier protein] + H. pylori KDO2-lipid IVA <=> Stearoyl-KDO2-lipid IVA + Acyl-carrier protein (R12193, EC 2.3.1.-). Catalysed by Kdo2-lipid IVA lauroyltransferase/acyltransferase: Ga0080559_TMP3405.
* Acyl-[acyl-carrier protein] <=> Acyl phosphate. Acyl-[acyl-carrier protein] + Orthophosphate <=> Acyl phosphate + Acyl-carrier protein (R12240, EC 2.3.1.274). Catalysed by phosphate acyltransferase: Ga0080559_TMP3821.
* (2R)-2-Hydroxy-4-(methylsulfanyl)butanoate <=> (2R)-4-(Dimethylsulfaniumyl)-2-hydroxybutanoate. S-Adenosyl-L-methionine + (2R)-2-Hydroxy-4-(methylsulfanyl)butanoate <=> S-Adenosyl-L-homocysteine + (2R)-4-(Dimethylsulfaniumyl)-2-hydroxybutanoate (R12666, EC 2.1.1.373). Catalysed by 2-hydroxy-4-(methylsulfanyl)butanoate S-methyltransferase: Ga0080559_TMP4718.
* Daidzin <=> Daidzein. Daidzin + H2O <=> Daidzein + beta-D-Glucose (R13051, EC 3.2.1.21). Catalysed by beta-glucosidase: Ga0080559_TMP3999.
* D-Cysteate <=> Pyruvate. D-Cysteate + H2O <=> Pyruvate + HSO3- + Ammonia (R13759). Catalysed by L-cysteate sulfo-lyase: Ga0080559_TMP3711.
* Acyl-[acyl-carrier protein] + Malonyl-[acyl-carrier protein] <=> 3-Oxoacyl-[acyl-carrier protein] + CO2 + Acyl-carrier protein (R02768, EC 2.3.1.179, 2.3.1.41). Catalysed by 3-oxoacyl-[acyl-carrier-protein] synthase I: Ga0080559_TMP689; 3-oxoacyl-[acyl-carrier-protein] synthase II: Ga0080559_TMP3492.

[Other genes on the map]
* Ga0080559_TMP1751: cytochrome c oxidase cbb3-type subunit 1 [K00404; EC 7.1.1.9]
* Ga0080559_TMP2714: cytochrome c oxidase cbb3-type subunit 1 [K00404; EC 7.1.1.9]
* Ga0080559_TMP1752: cytochrome c oxidase cbb3-type subunit 2 [K00405]
* Ga0080559_TMP2713: cytochrome c oxidase cbb3-type subunit 2 [K00405]
* Ga0080559_TMP2711: cytochrome c oxidase cbb3-type subunit 3 [K00406]
* Ga0080559_TMP2712: cytochrome c oxidase cbb3-type subunit 4 [K00407]
* Ga0080559_TMP2487: ubiquinol-cytochrome c reductase iron-sulfur subunit [K00411; EC 7.1.1.8]
* Ga0080559_TMP2486: ubiquinol-cytochrome c reductase cytochrome b subunit [K00412]
* Ga0080559_TMP2485: ubiquinol-cytochrome c reductase cytochrome c1 subunit [K00413]
* Ga0080559_TMP1475: cyd operon protein YbgT [K00424; EC 7.1.1.7]
* Ga0080559_TMP1564: ATP synthase F0 subcomplex A subunit [K02108]
* Ga0080559_TMP2273: ATP synthase F0 subcomplex A subunit [K02108]
* Ga0080559_TMP1566: F-type H+-transporting ATPase subunit b [K02109]
* Ga0080559_TMP2275: F-type H+-transporting ATPase subunit b [K02109]
* Ga0080559_TMP2276: ATP synthase F0 subcomplex B subunit [K02109]
* Ga0080559_TMP1565: ATP synthase F0 subcomplex C subunit [K02110]
* Ga0080559_TMP2274: ATP synthase F0 subcomplex C subunit [K02110]
* Ga0080559_TMP1321: ATP synthase F1 subcomplex alpha subunit [K02111; EC 7.1.2.2, 7.2.2.1]
* Ga0080559_TMP1567: F-type H+-transporting ATPase subunit alpha [K02111; EC 7.1.2.2, 7.2.2.1]
* Ga0080559_TMP1319: ATP synthase F1 subcomplex beta subunit [K02112; EC 7.1.2.2, 7.2.2.1]
* Ga0080559_TMP1560: F-type H+-transporting ATPase subunit beta [K02112; EC 7.1.2.2, 7.2.2.1]
* Ga0080559_TMP1322: ATP synthase F1 subcomplex delta subunit [K02113]
* Ga0080559_TMP1318: ATP synthase F1 subcomplex epsilon subunit [K02114]
* Ga0080559_TMP1561: F-type H+-transporting ATPase subunit epsilon [K02114]
* Ga0080559_TMP1320: F-type H+-transporting ATPase subunit gamma [K02115]
* Ga0080559_TMP1568: F-type H+-transporting ATPase subunit gamma [K02115]
* Ga0080559_TMP3193: cytochrome c oxidase assembly protein subunit 11 [K02258]
* Ga0080559_TMP2983: cytochrome c oxidase subunit 1 [K02274; EC 7.1.1.9]
* Ga0080559_TMP1776: cytochrome c oxidase subunit 2 [K02275; EC 7.1.1.9]
* Ga0080559_TMP3196: cytochrome c oxidase subunit 2 [K02275; EC 7.1.1.9]
* Ga0080559_TMP3192: cytochrome c oxidase subunit 3 [K02276; EC 7.1.1.9]
* Ga0080559_TMP3354: cytochrome bo3 quinol oxidase subunit 3 [K02299]
* Ga0080559_TMP3353: cytochrome bo3 quinol oxidase subunit 4 [K02300]
* Ga0080559_TMP3608: cytochrome o ubiquinol oxidase operon protein cyoD [K02300]
* Ga0080559_TMP4939: cell division protein FtsI (penicillin-binding protein 3) [K03587; EC 3.4.16.4]
* Ga0080559_TMP1257: monofunctional biosynthetic peptidoglycan transglycosylase [K03814; EC 2.4.99.28]
* Ga0080559_TMP3424: penicillin-binding protein 1A [K05366; EC 2.4.99.28, 3.4.16.4]
* Ga0080559_TMP4416: membrane carboxypeptidase (penicillin-binding protein) [K05366; EC 2.4.99.28, 3.4.16.4]
* Ga0080559_TMP1278: penicillin-binding protein 1C [K05367; EC 2.4.99.28]
* Ga0080559_TMP1098: peptidoglycan glycosyltransferase [K05515; EC 3.4.16.4]
* Ga0080559_TMP1384: D-alanyl-D-alanine carboxypeptidase [K07258; EC 3.4.16.4]
* Ga0080559_TMP3283: D-alanyl-D-alanine carboxypeptidase (penicillin-binding protein 5/6) [K07258; EC 3.4.16.4]
* Ga0080559_TMP1428: D-alanyl-D-alanine carboxypeptidase [K07259; EC 3.4.16.4, 3.4.21.-]
* Ga0080559_TMP1771: cytochrome c [K08738]
* Ga0080559_TMP1886: cytochrome c [K08738]
* Ga0080559_TMP2148: cytochrome c [K08738]
* Ga0080559_TMP2724: cytochrome c [K08738]
* Ga0080559_TMP988: cytochrome c [K08738]
* Ga0080559_TMP1777: cytochrome c oxidase subunit I+III [K15408; EC 7.1.1.9]
* Ga0080559_TMP2879: N-acyl-D-glucosamine 2-epimerase [K18479; EC 5.3.1.31]
* Ga0080559_TMP1439: ceramide glucosyltransferase [K29114; EC 2.4.1.-]
* Ga0080559_TMP4849: sulfopropanediol 3-dehydrogenase [K29130; EC 1.1.1.446]

[Modules complete in this genome]
* Valine/isoleucine biosynthesis, pyruvate => valine / 2-oxobutanoate => isoleucine (M00019)
* Serine biosynthesis, glycerate-3P => serine (M00020)
* Cysteine biosynthesis, serine => cysteine (M00021)
* Shikimate pathway, phosphoenolpyruvate + erythrose-4P => chorismate (M00022)
* Tryptophan biosynthesis, chorismate => tryptophan (M00023)
* C10-C20 isoprenoid biosynthesis, bacteria (M00364)
* Ornithine biosynthesis, glutamate => ornithine (M00028)
* Pyrimidine degradation, uracil => beta-alanine, thymine => 3-aminoisobutanoate (M00046)
* De novo purine biosynthesis, PRPP + glutamine => IMP (M00048)
* Adenine ribonucleotide biosynthesis, IMP => ADP,ATP (M00049)
* Guanine ribonucleotide biosynthesis, IMP => GDP,GTP (M00050)
* Pyrimidine ribonucleotide biosynthesis, UMP => UDP/UTP,CDP/CTP (M00052)
* Cytochrome c oxidase, cbb3-type (M00156)
* Ectoine biosynthesis, aspartate => ectoine (M00033)
* Deoxyribonucleotide biosynthesis, ADP/GDP/CDP/UDP => dATP/dGTP/dCTP/dUTP (M00053)
* beta-Oxidation, acyl-CoA synthesis (M00086)
* C1-unit interconversion, prokaryotes (M00140)
* Cytochrome bd ubiquinol oxidase (M00153)
* Histidine degradation, histidine => N-formiminoglutamate => glutamate (M00045)
* NADH:quinone oxidoreductase, prokaryotes (M00144)
* Succinate dehydrogenase, prokaryotes (M00149)
* Citrate cycle, first carbon oxidation, oxaloacetate => 2-oxoglutarate (M00010)
* Citrate cycle, second carbon oxidation, 2-oxoglutarate => oxaloacetate (M00011)
* Glycolysis, core module involving three-carbon compounds (M00002)
* Gluconeogenesis, oxaloacetate => fructose-6P (M00003)
* Pentose phosphate pathway (Pentose phosphate cycle) (M00004)
* PRPP biosynthesis, ribose-5P => PRPP (M00005)
* Pentose phosphate pathway, oxidative phase, glucose-6P => ribulose-5P (M00006)
* Glycolysis (Embden-Meyerhof pathway), glucose => pyruvate (M00001)
* NAD biosynthesis, aspartate => quinolinate => NAD (M00115)
* Glutathione biosynthesis, glutamate => glutathione (M00118)
* Pentose phosphate pathway, non-oxidative phase, fructose-6P => ribose-5P (M00007)
* Entner-Doudoroff pathway, glucose-6P => glyceraldehyde-3P + pyruvate (M00008)
* Citrate cycle (TCA cycle, Krebs cycle) (M00009)
* Proline biosynthesis, glutamate => proline (M00015)
* Lysine biosynthesis, succinyl-DAP pathway, aspartate => lysine (M00016)
* Coenzyme A biosynthesis, pantothenate => CoA (M00120)
* Ethylmalonyl pathway (M00373)
* Cobalamin biosynthesis, cobyrinate a,c-diamide => cobalamin (M00122)
* C5 isoprenoid biosynthesis, non-mevalonate pathway (M00096)
* Propanoyl-CoA metabolism, propanoyl-CoA => succinyl-CoA (M00741)
* Cytochrome bc1 complex respiratory unit (M00151)
* Cytochrome c oxidase, prokaryotes (M00155)
* UDP-Glc biosynthesis, Glc => UDP-Glc (M00549)
* Galactonate degradation, De Ley-Doudoroff pathway, galactonate => glycerate-3P (M00552)
* Betaine biosynthesis, choline => betaine (M00555)
* Glycine cleavage system (M00621)
* Cytochrome o ubiquinol oxidase (M00417)
* Assimilatory nitrate reduction, nitrate => ammonia (M00531)
* Sulfur oxidation, SOX system, thiosulfate => sulfate (M00595)
* Trehalose biosynthesis, D-glucose-1P => trehalose (M00565)
* Isoleucine biosynthesis, threonine => 2-oxobutanoate => isoleucine (M00570)
* F-type ATPase, prokaryotes and chloroplasts (M00157)
* Leucine biosynthesis, 2-oxoisovalerate => 2-oxoisocaproate (M00432)
* Fatty acid biosynthesis, initiation (M00082)
* Fatty acid biosynthesis, elongation (M00083)
* Pyruvate oxidation, pyruvate => acetyl-CoA (M00307)
* Phthalate degradation, phthalate => protocatechuate (M00623)
* Phosphatidylethanolamine (PE) biosynthesis, PA => PS => PE (M00093)
* Reductive pentose phosphate cycle (Calvin cycle) (M00165)
* CAM (Crassulacean acid metabolism), light (M00169)
* Arginine biosynthesis, ornithine => arginine (M00844)
* dTDP-L-Rha biosynthesis, Glc-1P => dTDP-L-Rha (M00793)
* Glycogen biosynthesis, glucose-1P => glycogen/starch (M00854)
* Lipoic acid biosynthesis, plants and bacteria, octanoyl-ACP => dihydrolipoyl-E2/H (M00881)
* Molybdenum cofactor biosynthesis, GTP => molybdenum cofactor (M00880)
* Pyrimidine deoxyribonucleotide biosynthesis, UDP => dTTP (M00938)
* Proline degradation, proline => glutamate (M00970)
* Guanine ribonucleotide degradation, GMP => Urate (M00959)
* Cobalamin biosynthesis, aerobic, uroporphyrinogen III => precorrin 2 => cobyrinate a,c-diamide (M00925)
* UDP-GlcNAc biosynthesis, prokaryotes, Fru-6P => UDP-GlcNAc (M00909)
* Adenine ribonucleotide degradation, AMP => Urate (M00958)
* UDP-MurNAc biosynthesis, Fru-6P => UDP-MurNAc (M00995)
* GDP-L-Fuc biosynthesis, GDP-Man => GDP-L-Fuc (M01016)
* UDP-GlcA/GalA biosynthesis, UDP-Glc => UDP-GlcA => UDP-GalA (M00999)
* GDP-Man biosynthesis, Fru-6P => GDP-Man (M01000)

[Related pathways]
* Glycolysis / Gluconeogenesis; Citrate cycle (TCA cycle); Pentose phosphate pathway; Pentose and glucuronate interconversions; Fructose and mannose metabolism; Galactose metabolism; Ascorbate and aldarate metabolism; Fatty acid biosynthesis; Fatty acid degradation; Mycolic acid biosynthesis; Secondary bile acid biosynthesis; Ubiquinone and other terpenoid-quinone biosynthesis; Oxidative phosphorylation; Arginine biosynthesis; Purine metabolism; Pyrimidine metabolism; Alanine, aspartate and glutamate metabolism; Glycine, serine and threonine metabolism; Monobactam biosynthesis; Cysteine and methionine metabolism; Valine, leucine and isoleucine degradation; Valine, leucine and isoleucine biosynthesis; Lysine biosynthesis; Lysine degradation; Arginine and proline metabolism; Carbapenem biosynthesis; Histidine metabolism; Tyrosine metabolism; Phenylalanine metabolism; Chlorocyclohexane and chlorobenzene degradation; Benzoate degradation; Fluorobenzoate degradation; Tryptophan metabolism; Phenylalanine, tyrosine and tryptophan biosynthesis; Novobiocin biosynthesis; beta-Alanine metabolism; Taurine and hypotaurine metabolism; Phosphonate and phosphinate metabolism; Selenocompound metabolism; Cyanoamino acid metabolism; D-Amino acid metabolism; Glutathione metabolism; Starch and sucrose metabolism; Amino sugar and nucleotide sugar metabolism; Streptomycin biosynthesis; Polyketide sugar unit biosynthesis; Acarbose and validamycin biosynthesis; Lipopolysaccharide biosynthesis; O-Antigen nucleotide sugar biosynthesis; Exopolysaccharide biosynthesis; Peptidoglycan biosynthesis; Teichoic acid biosynthesis; Glycerolipid metabolism; Inositol phosphate metabolism; Glycerophospholipid metabolism; Pyruvate metabolism; Toluene degradation; Polycyclic aromatic hydrocarbon degradation; Chloroalkane and chloroalkene degradation; Naphthalene degradation; Aminobenzoate degradation; Glyoxylate and dicarboxylate metabolism; Nitrotoluene degradation; Propanoate metabolism; Styrene degradation; Butanoate metabolism; C5-Branched dibasic acid metabolism; One carbon pool by folate; Methane metabolism; Carbon fixation by Calvin cycle; Other carbon fixation pathways; Thiamine metabolism; Riboflavin metabolism; Vitamin B6 metabolism; Nicotinate and nicotinamide metabolism; Pantothenate and CoA biosynthesis; Biotin metabolism; Lipoic acid metabolism; Folate biosynthesis; Atrazine degradation; Porphyrin metabolism; Terpenoid backbone biosynthesis; Limonene degradation; Carotenoid biosynthesis; Pinene, camphor and geraniol degradation; Nitrogen metabolism; Sulfur metabolism; Caprolactam degradation; Degradation of flavonoids; Biosynthesis of various plant secondary metabolites
